Vitamin B12 metabolism in Enterococcus faecalis ERV41
Subsystem of AGORA2 Enterococcus faecalis ERV41, a genome-scale metabolic model of Enterococcus faecalis ERV41, version 2.01. It holds 12 reactions and 2 genes.

1. adenosylcobinamide amidohydrolase (ADCOBASr), EC 3.5.1.90
   adenosyl-cobyric acid + 1-Aminopropan-2-ol ⇌ Adenosyl cobinamide + Water  (cytosol)
   Genes: WP_002382131.1

2. Adenosyl cobinamide kinase (ADOCBIK), EC 2.7.1.156
   Adenosyl cobinamide + ATP → Adenosyl cobinamide phosphate + ADP + proton  (cytosol)

3. Adenosyl cobinamide phosphate guanyltransferase (ACBIPGT), EC 2.7.1.156
   Adenosyl cobinamide phosphate + GTP + proton → Adenosine-GDP-cobinamide + Diphosphate  (cytosol)

4. Adenosylcobalamin 5-phosphate synthase (ADOCBLS), EC 3.1.3.73
   Adenosine-GDP-cobinamide + N1-(alpha-D-ribosyl)-5,6-dimethylbenzimidazole → Adenosylcobalamin + GMP + proton  (cytosol)

5. Cobinamide adenyltransferase (CBIAT), EC 2.5.1.17
   ATP + Cobinamide + proton ⇌ Adenosyl cobinamide + triphosphate(5-)  (cytosol)

6. Oxygen Independent coproporphyrinogen-III oxidase (CPPPGO2), EC 1.3.99.22
   2 S-Adenosyl-L-methionine + Coproporphyrinogen III → 2 Carbon dioxide + 2 5-Deoxyadenosine + 2 L-methionine + Protoporphyrinogen IX  (cytosol)

7. protoporphyrinogen oxidase (anaerobic) (PPPGO3), EC 1.3.3.4
   3 Fumarate + Protoporphyrinogen IX → Protoporphyrin + 3 Succinate  (cytosol)

8. cob(I)yrinic acid a,c-diamide adenosyltransferase (CYRDAAT), EC 2.5.1.17
   ATP + Cob(I)yrinate a,c diamide + proton → Adenosyl cobyrinate diamide + triphosphate(5-)  (cytosol)
   Genes: 1134791.3.1178_31.peg

9. alpha-ribazole 5-phosphate phosphatase (RZ5PP), EC 3.1.3.-
   N1-(5-Phospho-alpha-D-ribosyl)-5,6-dimethylbenzimidazole + Water → hydrogenphosphate + N1-(alpha-D-ribosyl)-5,6-dimethylbenzimidazole  (cytosol)

10. uroporphyrinogen methyltransferase (UPP3MT), EC 2.1.1.107
   2 S-Adenosyl-L-methionine + Uroporphyrinogen III → 2 S-Adenosyl-L-homocysteine + dihydrosirohydrochlorin + proton  (cytosol)

11. sirohydrochlorin dehydrogenase (NAD) (SHCHD2), EC 1.3.1.76, 2.1.1.107
   dihydrosirohydrochlorin + Nicotinamide adenine dinucleotide → proton + Nicotinamide adenine dinucleotide - reduced + sirohydrochlorin  (cytosol)

12. sirohydrochlorin ferrochelatase (SHCHF), EC 2.1.1.107, 1.3.1.76, 4.99.1.4
   Fe2+ + sirohydrochlorin → 3 proton + Siroheme  (cytosol)

Genes: WP_002382131.1, 1134791.3.1178_31.peg